Cysteine and methionine metabolism in an organism or community that the file does not name
Subsystem of iCTH665 (maranasgroup/iCTH669), a genome-scale metabolic model of an organism or community that the file does not name. It holds 3 reactions and 3 genes.
The model file names no subsystems; reactions are grouped by the subsystem or pathway that their identifiers have in BiGG, VMH, KEGG or MetaCyc, so a group may be only a fragment of its pathway.

1. 3-sulfino-alanine transaminase, EC 2.6.1.1
   3 Sulfinoalanine c + 2 Oxoglutarate c ⇌ 3 Sulfinopyruvate c + L Glutamate c  (cytosol)
   Genes: GenBank_aminotransferase_class_I_and_II_Clo1313_1467 or GenBank_aminotransferase_class_I_and_II_Clo1313_1657

2. CYSOR, EC 1.8.1.6
   2 L Cysteine c + NAD_c ⇌ L Cystine c + H plus c + NADH_c  (cytosol)

3. 3-mercaptopyruvate sulfurtransferase, EC 2.8.1.2
   H2S_c + Pyruvate_c + Oxidized thioredoxin → Mercaptopyruvate_c + Reduced thioredoxin  (cytosol)
   Genes: GenBank_O__acetylhomoserine/O__acetylserine_sulfhydrylase_Clo1313_2534